# Cardiolipin Biosynthesis CL(i-12:0/a-25:0/i-17:0/i-14:0)[rac] (SMP0550954)

Organism: Bos taurus
Category: Metabolite Pathway / Metabolic
Propagated by homology from SMP0371985

## Description
Cardiolipin (CL) is an important component of the inner mitochondrial membrane where it constitutes about 20% of the total lipid composition. It is essential for the optimal function of numerous enzymes that are involved in mitochondrial energy metabolism (Wikipedia). Cardiolipin biosynthesis occurs mainly in the mitochondria, but there also exists an alternative synthesis route for CDP-diacylglycerol that takes place in the endoplasmic reticulum. This second route may supplement this pathway. All membrane-localized enzymes are coloured dark green in the image. First, dihydroxyacetone phosphate (or glycerone phosphate) from glycolysis is used by the cytosolic enzyme glycerol-3-phosphate dehydrogenase [NAD(+)] to synthesize sn-glycerol 3-phosphate. Second, the mitochondrial outer membrane enzyme glycerol-3-phosphate acyltransferase esterifies an acyl-group to the sn-1 position of sn-glycerol 3-phosphate to form 1-acyl-sn-glycerol 3-phosphate (lysophosphatidic acid or LPA). Third, the enzyme 1-acyl-sn-glycerol-3-phosphate acyltransferase converts LPA into phosphatidic acid (PA or 1,2-diacyl-sn-glycerol 3-phosphate) by esterifying an acyl-group to the sn-2 position of the glycerol backbone. PA is then transferred to the inner mitochondrial membrane to continue cardiolipin synthesis. Fourth, magnesium-dependent phosphatidate cytidylyltransferase catalyzes the conversion of PA into CDP-diacylglycerol. Fifth, CDP-diacylglycerol--glycerol-3-phosphate 3-phosphatidyltransferase synthesizes phosphatidylglycerophosphate (PGP). Sixth, phosphatidylglycerophosphatase and protein-tyrosine phosphatase dephosphorylates PGP to form phosphatidylglycerol (PG). Last, cardiolipin synthase catalyzes the synthesis of cardiolipin by transferring a phosphatidyl group from a second CDP-diacylglycerol to PG. It requires a divalent metal cation cofactor.

## Reactions among these elements
1. Dihydroxyacetone phosphate + NADH => Glycerol 3-phosphate + NAD; catalyst: Glycerol-3-phosphate dehydrogenase [NAD(+)], cytoplasmic (GPD1)
2. Isododecanoyl-CoA + Glycerol 3-phosphate => Coenzyme A + LysoPA(i-12:0/0:0); catalyst: Glycerol-3-phosphate acyltransferase
3. LysoPA(i-12:0/0:0) + Anteisopentacosanoyl-CoA => PA(i-12:0/a-25:0) + Coenzyme A; catalyst: 1-Acyl-sn-glycerol-3-phosphate acyltransferase epsilon
4. Cytidine triphosphate + PA(i-12:0/a-25:0) => Pyrophosphate + CDP-DG(i-12:0/a-25:0); catalyst: Phosphatidate cytidylyltransferase 2
5. CDP-DG(i-12:0/a-25:0) + Glycerol 3-phosphate => PGP(i-12:0/a-25:0) + Cytidine monophosphate; catalyst: CDP-diacylglycerol--glycerol-3-phosphate 3-phosphatidyltransferase, mitochondrial

## Proteins
Glycerol-3-phosphate dehydrogenase [NAD(+)], cytoplasmic (GPD1, Q5EA88); Glycerol-3-phosphate dehydrogenase [NAD(+)], cytoplasmic (GPD1, Q2HJE6); Phosphatidate cytidylyltransferase 2 (CDS2, A0JNC1); CDP-diacylglycerol--glycerol-3-phosphate 3-phosphatidyltransferase, mitochondrial (PGS1, Q2KJ28); Glycerol-3-phosphate acyltransferase; 1-Acyl-sn-glycerol-3-phosphate acyltransferase epsilon; Phosphatidylglycerophosphatase and protein-tyrosine phosphatase 1; Cardiolipin synthase

## Genes in the diagram
GPAM, AGPAT4, PTPMT1, CRLS1

## Metabolites
Anteisopentacosanoyl-CoA; CDP-DG(i-12:0/a-25:0); CDP-DG(i-17:0/i-14:0); Coenzyme A; Cytidine monophosphate; Cytidine triphosphate; Dihydroxyacetone phosphate; Glycerol 3-phosphate; Hydrogen Ion; Isododecanoyl-CoA; LysoPA(i-12:0/0:0); NAD; NADH; PA(i-12:0/a-25:0); PG(16:0/16:0); PGP(i-12:0/a-25:0); Phosphate; Pyrophosphate; Water

## References
PMID 16305752, PMID 16276094, PMID 19393038